AGORA2 Sarcina nov ERR2221229: Urea cycle
Organism: Sarcina nov ERR2221229
3 reactions and 2 genes.

- L-Glutamate 5-semialdehyde → 1-Pyrroline-5-carboxylate + H2O + H+ in the cytosol. L-Glutamate 5-Semialdehyde Dehydratase (Spontaneous), no gene assigned. Rhea 28237; KEGG R03314; MetaNetX MNXR99897.
- Carbamoyl phosphate + Ornithine ⇌ L-citrulline + H+ + phosphate in the cytosol. ornithine carbamoyltransferase (EC 2.1.3.3), encoded by ERR2221229.contigs.RAST.CDS.604. MetaNetX MNXR51003.
- S-Adenosylmethioninamine + Putrescine → 5-Methylthioadenosine + H+ + Spermidine in the cytosol. Spermidine Synthase (EC 2.5.1.16), encoded by ERR2221229.contigs.RAST.CDS.758. KEGG R01920; MetaNetX MNXR95860.